Novobiocin biosynthesis in Bacillus cereus (strain ATCC 10987)
Subsystem of Path2Models BMID000000141421, a genome-scale metabolic model of Bacillus cereus (strain ATCC 10987). It holds 2 reactions and 4 genes.
The model assigns no subsystems; reactions are grouped by the KEGG pathway of their KEGG reaction, so a group may be only a fragment of its pathway. Arrows are two-way because the pipeline did not curate directions.

1. L-tyrosine:2-oxoglutarate aminotransferase (MNXR32524_i), EC 2.6.1.1, 2.6.1.5, 2.6.1.57, 2.6.1.9
   2-oxoglutarate + L-tyrosine zwitterion <-> 3-(4-hydroxyphenyl)pyruvate + L-glutamate  (intracellular)
   Genes: BCE_1674 or BCE_1645 or BCE_2996

2. Prephenate:NAD+ oxidoreductase(decarboxylating) (MNXR4402_i), EC 1.3.1.12, 1.3.1.43, 1.3.1.52
   prephenate + NAD(+) <-> NADH(2-) + CO(2) + 3-(4-hydroxyphenyl)pyruvate  (intracellular)
   Genes: BCE_2995